One subsystem of TBepi149 (celawson87/reverseEcology), a genome-scale metabolic model of an organism or community that the file does not name: 3 reactions and 2 genes.
The model file names no subsystems; reactions are grouped by the subsystem or pathway that their identifiers have in BiGG, VMH, KEGG or MetaCyc, so a group may be only a fragment of its pathway.

- L-Glutamine + Chorismate <-> L-Glutamate + ADC in the cytosol. chorismate:L-glutamine aminotransferase (EC 2.6.1.85), encoded by TBepi149_CDS_1002 or TBepi149_CDS_1002.
- ATP + L-Glutamate + Tetrahydrofolate -> ADP + Phosphate + H+ + THF-L-glutamate in the cytosol. Tetrahydrofolate:L-glutamate gamma-ligase (ADP-forming) (EC 6.3.2.17), encoded by TBepi149_CDS_1079 and TBepi149_CDS_1079.
- ATP + L-Glutamate + Dihydropteroate -> ADP + Phosphate + H+ + Dihydrofolate in the cytosol. 7,8-dihydropteroate:L-glutamate ligase (ADP-forming) (EC 6.3.2.12, 6.3.2.17), encoded by TBepi149_CDS_1079 and TBepi149_CDS_1079.

Genes: TBepi149_CDS_1079, TBepi149_CDS_1002

Subsystem: Folate biosynthesis